One subsystem of AGORA2 Enterococcus faecalis B5076, a genome-scale metabolic model of Enterococcus faecalis B5076, version 2.01: 6 reactions and 7 genes.

- O2 + R788 (Fostamatinib) -> CO2 + H+ + phosphate + R406 in the cytosol. Alkaline Phosphatase (Fostamatinib), encoded by 1157412.3.2682.peg.
- Chloramphenicol + H+ + NADPH <-> H2O + NADP+ + Nitrosochloramphenicol in the cytosol. Chloramphenicol Microbiota nitroreduction, encoded by 1157412.3.386.peg.
- Clonazepam + 3 H+ + 3 NADPH <-> 7-Aminoclonazepam + 2 H2O + 3 NADP+ in the cytosol. Clonazepam Microbiota nitroreduction, encoded by 1157412.3.386.peg.
- Gemcitabine + H2O + H+ -> 2,2-Difluorodeoxyuridine + Ammonium in the cytosol. Cytidine Deaminase (Gemcitabine), encoded by 1157412.3.173.peg.
- 5-Fluorocytosine + H2O + H+ -> 5-Fluorouracil + Ammonium in the cytosol. Cytosine Deaminase (5-Fluorocytosine), encoded by 1157412.3.363.peg or 1157412.3.375.peg or 1157412.3.950.peg or 1157412.3.951.peg.
- 3 H+ + 3 NADPH + Nitrazepam, Benzalin, Neozepam <-> 7-Amino Nitrozepam + 2 H2O + 3 NADP+ in the cytosol. Nitrazepam Microbiota nitroreduction, encoded by 1157412.3.386.peg.

Subsystem: Drug metabolism